Oxidative Phosphorylation in an organism or community that the file does not name
Subsystem of target_model_Cluster07_nrps (kaist-sbml/gem), a genome-scale metabolic model of an organism or community that the file does not name. It holds 16 reactions and 76 genes.

- 4 H+ [extracellular] + Phosphate [cytoplasm] + ADP [cytoplasm] <-> ATP [cytoplasm] + H2O [cytoplasm] + 3 H+ [cytoplasm]. ATP synthase (four protons for one ATP) (EC 3.6.3.14), encoded by (SCO5366 and XNR_RS07275 and XNR_RS07270 and XNR_RS07265 and XNR_RS07260 and XNR_RS07255 and XNR_RS07250 and XNR_RS07245 and XNR_RS07240) or (XNR_RS07275 and XNR_RS07270 and XNR_RS07265 and XNR_RS07260 and XNR_RS07255 and XNR_RS07250 and XNR_RS07245 and XNR_RS07240).
- NAD+ + NADPH -> NADH + NADP+ in the cytoplasm. NAD transhydrogenase (EC 1.6.1.1, 1.6.1.2, 1.6.1.3), encoded by SCO7622 and SCO7623.
- Nitrite + 5 H+ + 3 NADH -> 2 H2O + 3 NAD+ + Ammonium in the cytoplasm. nitrite Reductase (NADH) (EC 1.7.1.15, 1.7.1.4), encoded by SCO2487 and SCO2488.
- ATP + Diphosphate <-> Inorganic triphosphate + ADP in the cytoplasm. polyphosphate kinase, encoded by XNR_RS16345.
- NADP+ [cytoplasm] + NADH [cytoplasm] + 2 H+ [extracellular] -> NAD+ [cytoplasm] + NADPH [cytoplasm] + 2 H+ [cytoplasm]. NAD(P) transhydrogenase (EC 1.6.1.1), encoded by SCO7622 and SCO7623.
- H+ + NADPH + Oxidized thioredoxin -> Reduced thioredoxin + NADP+ in the cytoplasm. thioredoxin reductase (NADPH) (EC 1.6.4.5, 1.8.1.9), encoded by XNR_RS14860 or (XNR_RS28145 and XNR_RS14860) or XNR_RS14865 or XNR_RS14865.
- 2 Ferricytochrome c [cytoplasm] + Menaquinol 9 [cytoplasm] + 6 H+ [cytoplasm] -> Menaquinone 9 [cytoplasm] + 6 H+ [extracellular] + 2 Ferrocytochrome c [cytoplasm]. cytochrome bc1c complex (reductase, menaquinol: 2 protons), encoded by (XNR_RS23430 and XNR_RS23425 and XNR_RS23435) or XNR_RS23435.
- 2 Ferrocytochrome c + 0.5 O2 -> H2O + 2 Ferricytochrome c in the cytoplasm. cytochrome aa3 oxidase (2 protons), encoded by (XNR_RS24420 and XNR_RS23395 and XNR_RS03040 and XNR_RS23400 and XNR_RS04175) or (XNR_RS24435 and XNR_RS23420 and XNR_RS03040 and XNR_RS23400 and XNR_RS04175).
- Glycerol 3-phosphate + Menaquinone 9 -> Menaquinol 9 + Dihydroxyacetone phosphate in the cytoplasm. glycerol-3-phosphate dehydrogenase (menaquinone-9), encoded by XNR_RS18875 or XNR_RS25610 or XNR_RS28910 or XNR_RS18875 or XNR_RS25610 or XNR_RS28910.
- 2 H+ [cytoplasm] + Menaquinol 9 [cytoplasm] + 0.5 O2 [cytoplasm] -> Menaquinone 9 [cytoplasm] + H2O [cytoplasm] + 2 H+ [extracellular]. cytochrome oxidase bd (menaquinol-9: 2 protons), encoded by XNR_RS14565 and XNR_RS14560.
- L-Lactate + Menaquinone 9 -> Menaquinol 9 + Pyruvate in the cytoplasm. L-Lactate dehydrogenase (menaquinone), encoded by SCO0763 or (XNR_RS04120 and XNR_RS04115 and XNR_RS04110).
- Fumarate + Menaquinol 9 -> Menaquinone 9 + Succinate in the cytoplasm. fumarate reductase (menaquione-9), encoded by XNR_RS28090 and XNR_RS19485 and XNR_RS28085 and XNR_RS28080.
- H+ + NADH + Menaquinone 9 -> NAD+ + Menaquinol 9 in the cytoplasm. NADH dehydrogenase (menaquinone-9 & 0 protons), encoded by XNR_RS09915 or XNR_RS13915 or XNR_RS09915 or XNR_RS13030 or XNR_RS13915 or SCO0158 or XNR_RS09915 or XNR_RS13915.
- Menaquinone 9 [cytoplasm] + 4 H+ [cytoplasm] + NADH [cytoplasm] -> 3 H+ [extracellular] + Menaquinol 9 [cytoplasm] + NAD+ [cytoplasm]. NADH dehydrogenase (menaquinone-9 & 3 protons), encoded by XNR_RS17980 or (XNR_RS17195 and XNR_RS17995 and XNR_RS17990 and XNR_RS17985 and XNR_RS18215) or (XNR_RS17195 and XNR_RS17995 and XNR_RS18000 and XNR_RS18005) or (XNR_RS18010 and XNR_RS18015 and XNR_RS18225 and XNR_RS18005) or (XNR_RS18020 and XNR_RS18015 and XNR_RS18225) or (XNR_RS18025 and XNR_RS18230) or (XNR_RS18030 and XNR_RS18235) or (XNR_RS18245 and XNR_RS03980 and XNR_RS18035 and XNR_RS18240) or XNR_RS18245 or XNR_RS03980 or XNR_RS18035 or (XNR_RS18255 and XNR_RS18045 and XNR_RS18250 and XNR_RS18040) or XNR_RS18255 or XNR_RS18045.
- Menaquinone 9 [cytoplasm] + 2 H+ [extracellular] + Succinate [cytoplasm] -> 2 H+ [cytoplasm] + Menaquinol 9 [cytoplasm] + Fumarate [cytoplasm]. succinate dehydrogenase (menaquione-9), encoded by XNR_RS19485 or XNR_RS28085 or XNR_RS17230 or (XNR_RS19480 and XNR_RS19485 and XNR_RS28085 and XNR_RS17230) or (XNR_RS19490 and XNR_RS19495 and SCO5106).
- FAD + H2O + Pyruvate -> FADH2 + CO2 + Acetate in the cytoplasm. pyruvate oxidase, encoded by XNR_RS03160 or XNR_RS06545 or XNR_RS03295.

Genes: SCO5366, XNR_RS07275, XNR_RS07270, XNR_RS07265, XNR_RS07260, XNR_RS07255, XNR_RS07250, XNR_RS07245, XNR_RS07240, XNR_RS23430, XNR_RS23425, XNR_RS23435, XNR_RS24420, XNR_RS23395, XNR_RS03040, XNR_RS23400, XNR_RS04175, XNR_RS24435, XNR_RS23420, XNR_RS14565, XNR_RS14560, XNR_RS28090, XNR_RS19485, XNR_RS28085, XNR_RS28080, XNR_RS18875, XNR_RS25610, XNR_RS28910, SCO0763, XNR_RS04120, XNR_RS04115, XNR_RS04110, XNR_RS09915, XNR_RS13915, XNR_RS13030, SCO0158, XNR_RS17980, XNR_RS17195, XNR_RS17995, XNR_RS17990, XNR_RS17985, XNR_RS18215, XNR_RS18000, XNR_RS18005, XNR_RS18010, XNR_RS18015, XNR_RS18225, XNR_RS18020, XNR_RS18025, XNR_RS18230, XNR_RS18030, XNR_RS18235, XNR_RS18245, XNR_RS03980, XNR_RS18035, XNR_RS18240, XNR_RS18255, XNR_RS18045, XNR_RS18250, XNR_RS18040, SCO7622, SCO7623, SCO2487, SCO2488, XNR_RS03160, XNR_RS06545, XNR_RS03295, XNR_RS16345, XNR_RS17230, XNR_RS19480, XNR_RS19490, XNR_RS19495, SCO5106, XNR_RS14860, XNR_RS28145, XNR_RS14865